AGORA2 Staphylococcus epidermidis 41tr: Nucleotide salvage pathway
Organism: Staphylococcus epidermidis 41tr
4 reactions and 4 genes.

1. Adenine Phosphoribosyltransferase, EC 2.4.2.7, 2.4.2.8
   Adenine + 5-Phospho-alpha-D-ribose 1-diphosphate → AMP + Diphosphate  (cytosol)
   Genes: H700_RS01635

2. Guanine Phosphoribosyltransferase, EC 2.4.2.22, 2.4.2.7, 2.4.2.8
   Guanine + 5-Phospho-alpha-D-ribose 1-diphosphate → GMP + Diphosphate  (cytosol)
   Genes: H700_RS08845

3. Hypoxanthine Phosphoribosyltransferase (Hypoxanthine), EC 2.4.2.8
   Hypoxanthine + 5-Phospho-alpha-D-ribose 1-diphosphate → IMP + Diphosphate  (cytosol)
   Genes: H700_RS08845

4. uracil phosphoribosyltransferase, EC 2.4.2.9
   5-Phospho-alpha-D-ribose 1-diphosphate + uracil → Diphosphate + UMP  (cytosol)
   Genes: H700_RS00330 and (H700_RS03195 or H700_RS00330)

Genes: H700_RS01635, H700_RS08845, H700_RS00330, H700_RS03195